One subsystem of EMBL GEMs Lactobacillus parabrevis ATCC 53295 RODS DW, a genome-scale metabolic model of Lactobacillus parabrevis ATCC 53295 RODS DW: 3 reactions and 3 genes.
The model file names no subsystems; reactions are grouped by the subsystem or pathway that their identifiers have in BiGG, VMH, KEGG or MetaCyc, so a group may be only a fragment of its pathway.

reaction | equation | compartment | EC | gene rule | PMID
Adenylate kinase (Inorganic triphosphate) | AMP + Inorganic triphosphate <=> ADP + Diphosphate | cytosol | 2.7.4.3 | WP_020090127.1 | -
CMP deaminase | CMP + H+ + H2O => Ammonium + UMP | cytosol | 3.5.4.12 | ACEPSU_RS05945 [WP_020088762_1] | -
CTP synthase  NH3 | ATP + Ammonium + UTP => ADP + CTP + 2 H+ + Phosphate | cytosol | 6.3.4.2 | WP_020089156.1 | -

Genes: WP_020090127.1, ACEPSU_RS05945, WP_020089156.1

Subsystem: Nucleotide Metabolism